Starch and sucrose metabolism in an organism or community that the file does not name
Subsystem of SRR9220361.asm1 (Gibbons-Lab/2021_microbiome_course_data), a genome-scale metabolic model of an organism or community that the file does not name. It holds 7 reactions and 9 genes.
The model file names no subsystems; reactions are grouped by the subsystem or pathway that their identifiers have in BiGG, VMH, KEGG or MetaCyc, so a group may be only a fragment of its pathway.

1. 6PHBG_2
   Cellobiose 6 phosphate C12H21O14P + H2O → D-Glucose 6-phosphate + D-Glucose + 2 H+  (cytosol)
   Genes: k141_140_56 or k141_140_57

2. Maltose 6  phosphate glucosidase, EC 3.2.1.122
   H2O + Maltose 6'-phosphate ⇌ D-Glucose 6-phosphate + D-Glucose  (cytosol)
   Genes: k141_140_56 or k141_140_57
   Rhea 20421, 20422; KEGG R00838, R06115; MetaNetX MNXR101336

3. Beta-glucosidase, EC 3.2.1.21, 3.2.1.74
   Cellobiose + H2O ⇌ 2 D-Glucose  (cytosol)
   Genes: k141_24_7 or k141_58_15
   KEGG R00306, R06104; MetaNetX MNXR96241

4. Alpha glucosidase, EC 3.2.1.20
   H2O + Maltose → 2 D-Glucose  (cytosol)
   Genes: k141_124_10 or k141_133_11
   KEGG R00028; MetaNetX MNXR101350

5. Maltose phosphorylase, EC 2.4.1.8
   Maltose + Phosphate → Beta D Glucose 1 phosphate + D-Glucose  (cytosol)
   Genes: k141_62_24
   Rhea 21116, 21117; KEGG R01555, R06040; MetaNetX MNXR101717

6. PGMT_2
   Beta D Glucose 1 phosphate → D-Glucose 6-phosphate  (cytosol)
   Genes: k141_62_25

7. MNXR86162
   Maltose + Phosphate → H2O + Maltose 6'-phosphate  (cytosol)
   Genes: k141_127_13

Genes: k141_140_56, k141_140_57, k141_24_7, k141_58_15, k141_124_10, k141_133_11, k141_62_24, k141_127_13, k141_62_25